AGORA2 Enterococcus faecalis TUSoD Ef11: Nucleotide salvage pathway
Organism: Enterococcus faecalis TUSoD Ef11
4 reactions and 8 genes.

reaction | equation | compartment | EC | gene rule | PMID
ADPT: Adenine Phosphoribosyltransferase | Adenine + 5-Phospho-alpha-D-ribose 1-diphosphate → AMP + Diphosphate | cytosol | 2.4.2.7, 2.4.2.8 | WP_002357441.1 or HMPREF0347_RS15990 | -
GUAPRT: Guanine Phosphoribosyltransferase | Guanine + 5-Phospho-alpha-D-ribose 1-diphosphate → GMP + Diphosphate | cytosol | 2.4.2.22, 2.4.2.7, 2.4.2.8 | WP_002356260.1 or HMPREF0347_RS20865 | -
HXPRT: Hypoxanthine Phosphoribosyltransferase (Hypoxanthine) | Hypoxanthine + 5-Phospho-alpha-D-ribose 1-diphosphate → IMP + Diphosphate | cytosol | 2.4.2.8 | HMPREF0347_RS20865 or WP_002356260.1 | -
UPPRT: uracil phosphoribosyltransferase | 5-Phospho-alpha-D-ribose 1-diphosphate + uracil → Diphosphate + UMP | cytosol | 2.4.2.9 | HMPREF0347_RS15830 and (WP_002356624.1 or WP_002355212.1 or HMPREF0347_RS13000 or HMPREF0347_RS15830) | -

Genes: WP_002357441.1, HMPREF0347_RS15990, WP_002356260.1, HMPREF0347_RS20865, HMPREF0347_RS15830, WP_002356624.1, WP_002355212.1, HMPREF0347_RS13000